SRR9220460.asm1 (Gibbons-Lab/2021_microbiome_course_data): Xenobiotic tolerance
Organism: an organism or community that the file does not name
10 reactions and 2 genes.
The model file names no subsystems; reactions are grouped by the subsystem or pathway that their identifiers have in BiGG, VMH, KEGG or MetaCyc, so a group may be only a fragment of its pathway.

1. TNT nitroreductase 4 Hydroxylamino 2 6 dinitrotoluene
   H+ + 2 NADPH + 2 4 6 Trinitrotoluene => 4 Hydroxylamino 2 6 dinitrotoluene + H2O + 2 NADP+  (cytosol)
   Genes: k141_301_23 or k141_52_42

2. 2 4 6 dinitrotoluene meisenheimer dihydrideTNT derived hydroxylamines condensation
   4 Hydroxylamino 2 6 dinitrotoluene + 2 4 6 trinitrotoluene Meisenheimer dihydride complex => N N bis 3 5 dinitrotolyl amine + H2O + Nitrite  (cytosol)
   Genes: none (spontaneous)

3. N N bis 3 5 dinitrotolyl  amine extrusion pump
   N N bis 3 5 dinitrotolyl amine [cytosol] + H+ [periplasm] => N N bis 3 5 dinitrotolyl amine [extracellular space] + H+ [cytosol]

4. TNT nitroreductase 4 Hydroxylamino 2 6 dinitrotoluene
   H+ + 2 NADH + 2 4 6 Trinitrotoluene => 4 Hydroxylamino 2 6 dinitrotoluene + H2O + 2 NAD+  (cytosol)
   Genes: k141_301_23

5. TNT nitroreductase 2 Hydroxylamino 4 6 dinitrotoluene
   H+ + 2 NADPH + 2 4 6 Trinitrotoluene => 2 Hydroxylamino 4 6 dinitrotoluene + H2O + 2 NADP+  (cytosol)
   Genes: k141_301_23 or k141_52_42

6. 2 4 6 dinitrotoluene meisenheimer dihydrideTNT derived hydroxylamines condensation
   2 Hydroxylamino 4 6 dinitrotoluene + 2 4 6 trinitrotoluene Meisenheimer dihydride complex => N 2 methyl 3 5 dinitrophenyl 4 methyl 3 5 dinitroaniline + H2O + Nitrite  (cytosol)
   Genes: none (spontaneous)

7. N  2 methyl 3 5 dinitrophenyl  4 methyl 3 5 dinitroaniline extrusion pump
   N 2 methyl 3 5 dinitrophenyl 4 methyl 3 5 dinitroaniline [cytosol] + H+ [periplasm] => N 2 methyl 3 5 dinitrophenyl 4 methyl 3 5 dinitroaniline [extracellular space] + H+ [cytosol]

8. TNT nitroreductase 2 Hydroxylamino 4 6 dinitrotoluene
   H+ + 2 NADH + 2 4 6 Trinitrotoluene => 2 Hydroxylamino 4 6 dinitrotoluene + H2O + 2 NAD+  (cytosol)
   Genes: k141_301_23

9. TNT nitroreductase Meisenheimer monohydride complex forming
   H+ + NADPH + 2 2 4 6 Trinitrotoluene => NADP+ + 2 2 4 6 Trinitrotoluene Meisenheimer monohydride complex  (cytosol)
   Genes: k141_52_42

10. TNT nitroreductase Meisenheimer dihydride complex forming
   H+ + NADPH + 2 2 4 6 Trinitrotoluene Meisenheimer monohydride complex => NADP+ + 2 2 4 6 trinitrotoluene Meisenheimer dihydride complex  (cytosol)
   Genes: k141_52_42